Exchange/demand reaction in an organism or community that the file does not name
Subsystem of MegaModel for ASV00588;seqs=31897;samples=216 from 1 members (ModelSEED/MicrobiomeNotebooks), a genome-scale metabolic model of an organism or community that the file does not name. It holds 127 reactions and 115 genes.
The model file names no subsystems; reactions are grouped by the subsystem or pathway that their identifiers have in BiGG, VMH, KEGG or MetaCyc, so a group may be only a fragment of its pathway.

reaction | equation | compartment | EC | gene rule | PMID
Demand for ATP, Cytosolic | ATP + Water => ADP + proton + hydrogenphosphate | cytosol | - | - | -
DNA replication | => DNA replication | cytosol | - | g.1364.peg.87 and (g.1364.peg.1916 or g.1364.peg.1044) and (g.1364.peg.2602 or g.1364.peg.2313 or g.1364.peg.1347) and g.1364.peg.1476 and unknown gene and g.1364.peg.1577 and (g.1364.peg.1404 or g.1364.peg.1457 or g.1364.peg.2577) and g.1364.peg.1591 and g.1364.peg.2429 and g.1364.peg.367 and g.1364.peg.349 and g.1364.peg.2332 and g.1364.peg.1040 and (g.1364.peg.2859 or g.1364.peg.759) and g.1364.peg.807 and (g.1364.peg.1088 or g.1364.peg.1465) and unknown gene and g.1364.peg.1243 and unknown gene and g.1364.peg.2314 and g.1364.peg.2326 and g.1364.peg.1252 and g.1364.peg.700 | -
Protein biosynthesis | => Protein biosynthesis | cytosol | - | g.1364.peg.2256 and g.1364.peg.841 and g.1364.peg.2233 and g.1364.peg.125 and g.1364.peg.1220 and g.1364.peg.1933 and g.1364.peg.745 and g.1364.peg.2385 and g.1364.peg.449 and g.1364.peg.631 and g.1364.peg.2726 and g.1364.peg.2712 and g.1364.peg.1735 and g.1364.peg.1481 and g.1364.peg.831 and g.1364.peg.2449 and g.1364.peg.28 and g.1364.peg.1183 and g.1364.peg.557 and unknown gene and g.1364.peg.625 and (g.1364.peg.967 or g.1364.peg.2534) and g.1364.peg.2863 and g.1364.peg.620 and g.1364.peg.1758 and g.1364.peg.1341 and g.1364.peg.532 and g.1364.peg.871 and g.1364.peg.430 and g.1364.peg.2546 and g.1364.peg.2519 and unknown gene and (g.1364.peg.1681 or g.1364.peg.2038) and g.1364.peg.913 and g.1364.peg.2327 and g.1364.peg.2575 and g.1364.peg.2529 and (g.1364.peg.2653 or g.1364.peg.2007) and g.1364.peg.2465 and g.1364.peg.359 and g.1364.peg.2196 and g.1364.peg.770 and g.1364.peg.2157 and g.1364.peg.2033 and g.1364.peg.990 and g.1364.peg.4 and g.1364.peg.1394 and g.1364.peg.319 and g.1364.peg.389 and g.1364.peg.397 and g.1364.peg.308 and g.1364.peg.1300 and g.1364.peg.2022 and g.1364.peg.1443 and g.1364.peg.938 and g.1364.peg.2537 and g.1364.peg.2720 and g.1364.peg.244 and unknown gene and g.1364.peg.2090 and g.1364.peg.2190 and g.1364.peg.401 and g.1364.peg.235 and g.1364.peg.2750 and g.1364.peg.399 and g.1364.peg.132 and g.1364.peg.1133 and unknown gene and g.1364.peg.937 and g.1364.peg.71 and g.1364.peg.689 and g.1364.peg.199 and g.1364.peg.2015 and g.1364.peg.269 and g.1364.peg.2766 and g.1364.peg.852 and g.1364.peg.1463 | -
RNA transcription | => RNA transcription | cytosol | - | unknown gene and g.1364.peg.1350 and g.1364.peg.786 and g.1364.peg.1534 and g.1364.peg.2700 and g.1364.peg.147 and unknown gene and g.1364.peg.2817 and g.1364.peg.2417 and unknown gene and (g.1364.peg.2010 or g.1364.peg.608 or g.1364.peg.595) and g.1364.peg.2405 and g.1364.peg.2232 | -
Boundary reactions, cytosol, leaves the system: 5-Methylthio-D-ribose; Biotin; L-homocysteine; teichuronic acid (GlcA + GalNac, 45 repeating unit).
Boundary reactions, cytosol, both ways: 4,5-dihydroxy-2,3-pentanedione; Produced biomass; Peptidoglycan polymer (n-1 subunits).
Boundary reactions, extracellular space, both ways: (S)-propane-1,2-diol; Propane-1,3-diol; meso-2,6-Diaminoheptanedioate; 2-Demethylmenaquinone 8; 3-methyl-2-oxopentanoate; Acetate; N-acetyl-D-glucosamine; L-alanine; L-alanyl-L-aspartate; L-alanyl-L-glutamine; L-alanyl-L-glutamate; L-alanylglycine; L-alanyl-L-histidine; L-alanyl-L-leucine; L-alanyl-L-threonine; L-arabinose; Arbutin; L-asparagine; Biotin; butanol; Butyrate; calcium(2+); Cadmium; L-cysteinylglycine; Chloride; Carbon dioxide; Co2+; chromate; cytosine; Cu2+; 2-deoxy-D-ribose; Fe2+; Fe3+; Folate; Formate; D-Fructose; D-Galactose; galactitol; D-Glucosamine; D-glucose; L-glutamine; L-glutamate; Glycyl-L-asparagine; Glycyl-L-aspartate; Glycerol; Gly-Cys; Glycyl-L-glutamine; Glycyl-L-glutamate; Glycylleucine; Glycyl-L-methionine; Glycylphenylalanine; Glycylproline; Glycyl-L-tyrosine; Reduced glutathione; Guanine; proton; Hydrogen; Water; Hg2+; Hypoxanthine; L-isoleucine; Chicory inulin; potassium; Kestose (2 fru, 1 glc inulin-type fructo-oligosaccharide); Kestopentaose (4 fru, 1 glc inulin-type fructo-oligosaccharide); Kestotetraose (3 fru, 1 glc inulin-type fructo-oligosaccharide); D-lactate; L-lactate; L-leucine; Maltose; D-Mannose; Melibiose; D-Methionine; L-methionine; L-methionyl-L-alanine; L-Methionine Sulfoxide; magnesium; Mn2+; D-Mannitol; Molybdate; Menaquinone 8; Sodium; Ammonium; NMN; O2; octadecanoate (n-C18:0); Lead; L-phenylalanine; Protoheme; hydrogenphosphate; (R)-Pantothenate; Propionate; L-proline; Putrescine; Pyridoxamine; Pyridoxal; Pyridoxine; Ubiquinone-8; D-ribose; Salicin; D-glucitol; L-serine; Siroheme; sulfate; Spermidine; Succinate; Sucrose; Thiamin; Thymidine; Trehalose; L-tyrosine; uracil; L-valine; Xanthine; aldehydo-D-xylose; Zinc.